# Microbial metabolism in diverse environments - Acetobacter oryzifermentans (part 1 of 2)
KEGG pathway asv01120
Organism: Acetobacter oryzifermentans (Prokaryotes > Bacteria > Alphaproteobacteria > Acetobacter)
Projected from a reference pathway through KEGG orthologs, so not all of it need apply to this organism.
Only part of this genome's gene assignments is listed here.
Class: Pathway map

Pentose phosphate pathway (Pentose phosphate cycle) (module M00004, complete in this genome)
1. beta-D-Glucose 6-phosphate <=> D-Glucono-1,5-lactone 6-phosphate. beta-D-Glucose 6-phosphate + NADP+ <=> D-Glucono-1,5-lactone 6-phosphate + NADPH + H+ (R02736, EC 1.1.1.363, 1.1.1.49). Catalysed by glucose-6-phosphate 1-dehydrogenase: WG31_09845. Alternatively: beta-D-Glucose 6-phosphate + NAD+ <=> D-Glucono-1,5-lactone 6-phosphate + NADH + H+ (R10907, EC 1.1.1.363). Catalysed by glucose-6-phosphate 1-dehydrogenase: WG31_09845.
2. D-Glucono-1,5-lactone 6-phosphate <=> 6-Phospho-D-gluconate. D-Glucono-1,5-lactone 6-phosphate + H2O <=> 6-Phospho-D-gluconate (R02035, EC 3.1.1.31). Catalysed by 6-phosphogluconolactonase: WG31_11610; 6-phosphogluconolactonase: WG31_06150.
3. 6-Phospho-D-gluconate <=> D-Ribulose 5-phosphate. 6-Phospho-D-gluconate + NADP+ <=> D-Ribulose 5-phosphate + CO2 + NADPH + H+ (R01528, EC 1.1.1.44). Catalysed by 6-phosphogluconate dehydrogenase: WG31_11600. Alternatively: 6-Phospho-D-gluconate + NAD+ <=> D-Ribulose 5-phosphate + CO2 + NADH + H+ (R10221, EC 1.1.1.343). Catalysed by 6-phosphogluconate dehydrogenase: WG31_11600.
4. D-Ribulose 5-phosphate <=> D-Xylulose 5-phosphate (R01529, EC 5.1.3.1). Catalysed by ribulose-phosphate 3-epimerase: WG31_04900.
5. From the product of step 3: D-Ribulose 5-phosphate <=> D-Ribose 5-phosphate. D-Ribose 5-phosphate <=> D-Ribulose 5-phosphate (R01056, EC 5.3.1.6). Catalysed by ribose 5-phosphate isomerase A: WG31_11615.
6. D-Ribose 5-phosphate + D-Xylulose 5-phosphate <=> Sedoheptulose 7-phosphate + D-Glyceraldehyde 3-phosphate. Sedoheptulose 7-phosphate + D-Glyceraldehyde 3-phosphate <=> D-Ribose 5-phosphate + D-Xylulose 5-phosphate (R01641, EC 2.2.1.1). Catalysed by transketolase: WG31_00190, WG31_11590.
7. Sedoheptulose 7-phosphate + D-Glyceraldehyde 3-phosphate <=> D-Erythrose 4-phosphate + D-Fructose 6-phosphate (R08575, EC 2.2.1.2). Catalysed by transaldolase / glucose-6-phosphate isomerase: WG31_11595.
8. D-Erythrose 4-phosphate + D-Xylulose 5-phosphate <=> D-Fructose 6-phosphate + D-Glyceraldehyde 3-phosphate. D-Fructose 6-phosphate + D-Glyceraldehyde 3-phosphate <=> D-Erythrose 4-phosphate + D-Xylulose 5-phosphate (R01067, EC 2.2.1.1). Catalysed by transketolase: WG31_00190, WG31_11590.
9. D-Fructose 6-phosphate <=> alpha-D-Glucose 6-phosphate. alpha-D-Glucose 6-phosphate <=> D-Fructose 6-phosphate (R13199, EC 5.3.1.9). Catalysed by transaldolase / glucose-6-phosphate isomerase: WG31_11595.
10. alpha-D-Glucose 6-phosphate <=> beta-D-Glucose 6-phosphate (R02739, EC 5.3.1.9). Catalysed by transaldolase / glucose-6-phosphate isomerase: WG31_11595.

Nicotinate degradation, nicotinate => fumarate (module M00622, complete in this genome)
1. Nicotinate <=> 6-Hydroxynicotinate. Nicotinate + H2O + 2 Ferricytochrome <=> 6-Hydroxynicotinate + 2 Ferrocytochrome + 2 H+ (R09473, EC 1.17.2.1). Catalysed by nicotinate dehydrogenase subunit A: WG31_11915; nicotinate dehydrogenase subunit B: WG31_11910.
2. 6-Hydroxynicotinate <=> 2,5-Dihydroxypyridine. 6-Hydroxynicotinate + NADH + Oxygen + H+ <=> 2,5-Dihydroxypyridine + NAD+ + CO2 + H2O (R08764, EC 1.14.13.114). Catalysed by 6-hydroxynicotinate 3-monooxygenase: WG31_11920.
3. 2,5-Dihydroxypyridine <=> N-Formylmaleamic acid. 2,5-Dihydroxypyridine + Oxygen <=> N-Formylmaleamic acid (R09125, EC 1.13.11.9). Catalysed by 2,5-dihydroxypyridine 5,6-dioxygenase: WG31_11905.
4. N-Formylmaleamic acid <=> Maleamate. N-Formylmaleamic acid + H2O <=> Maleamate + Formate (R09126, EC 3.5.1.106). Catalysed by N-formylmaleamate deformylase: WG31_11895.
5. Maleamate <=> Maleic acid. Maleic acid + Ammonia <=> Maleamate + H2O (R03540, EC 3.5.1.107). Catalysed by maleamate amidohydrolase: WG31_11900.
6. Maleic acid <=> Fumarate (R01087, EC 5.2.1.1). Catalysed by maleate isomerase: WG31_11890.

Methylcitrate cycle (module M00982, complete in this genome)
1. Oxaloacetate + Propanoyl-CoA <=> 2-Methylcitrate. 2-Methylcitrate + CoA <=> Propanoyl-CoA + Oxaloacetate + H2O (R00931, EC 2.3.3.5). Catalysed by 2-methylcitrate synthase: WG31_02270.
2. 2-Methylcitrate <=> 2-Methyl-trans-aconitate. Reaction R11263.
3. 2-Methyl-trans-aconitate <=> (Z)-But-2-ene-1,2,3-tricarboxylate. Reaction R11264.
  Alternative to steps 2-3: 2-Methylcitrate <=> (Z)-But-2-ene-1,2,3-tricarboxylate. 2-Methylcitrate <=> (Z)-But-2-ene-1,2,3-tricarboxylate + H2O (R04424, EC 4.2.1.79). Catalysed by 2-methylcitrate dehydratase: WG31_02265.
4. (Z)-But-2-ene-1,2,3-tricarboxylate <=> (2S,3R)-3-Hydroxybutane-1,2,3-tricarboxylate. (2S,3R)-3-Hydroxybutane-1,2,3-tricarboxylate <=> (Z)-But-2-ene-1,2,3-tricarboxylate + H2O (R04425, EC 4.2.1.99). Catalysed by aconitate hydratase A / 2-methylisocitrate dehydratase: WG31_12440.
5. (2S,3R)-3-Hydroxybutane-1,2,3-tricarboxylate <=> Succinate. (2S,3R)-3-Hydroxybutane-1,2,3-tricarboxylate <=> Pyruvate + Succinate (R00409, EC 4.1.3.30). Catalysed by methylisocitrate lyase: WG31_02275.
6. Succinate <=> Fumarate. Quinone + Succinate <=> Hydroquinone + Fumarate (R02164, EC 1.3.5.1). Catalysed by succinate dehydrogenase flavoprotein subunit: WG31_00160; succinate dehydrogenase iron-sulfur subunit: WG31_00165.
7. Fumarate <=> (S)-Malate. (S)-Malate <=> Fumarate + H2O (R01082, EC 4.2.1.2). Catalysed by fumarate hydratase, class I: WG31_12350; fumarate hydratase, class II: fumC (WG31_07675).
8. (S)-Malate <=> Oxaloacetate. (S)-Malate + Quinone <=> Oxaloacetate + Hydroquinone (R00361, EC 1.1.5.4). Catalysed by malate dehydrogenase (quinone): WG31_06300.

Phosphate acetyltransferase-acetate kinase pathway, acetyl-CoA => acetate (module M00579, complete in this genome)
1. Acetyl-CoA <=> Acetyl phosphate. Acetyl-CoA + Orthophosphate <=> CoA + Acetyl phosphate (R00230, EC 2.3.1.8). Catalysed by phosphate acetyltransferase: WG31_07740.
2. Acetyl phosphate <=> Acetate. ATP + Acetate <=> ADP + Acetyl phosphate (R00315, EC 2.7.2.1). Catalysed by acetate kinase: WG31_07735.

CAM (Crassulacean acid metabolism), light (module M00169, complete in this genome)
1. (S)-Malate <=> Pyruvate + CO2. (S)-Malate + NADP+ <=> Pyruvate + CO2 + NADPH + H+ (R00216, EC 1.1.1.40). Catalysed by malate dehydrogenase (oxaloacetate-decarboxylating)(NADP+): WG31_00550.
2. Pyruvate <=> Phosphoenolpyruvate. ATP + Pyruvate + Orthophosphate <=> AMP + Phosphoenolpyruvate + Diphosphate (R00206, EC 2.7.9.1). Catalysed by pyruvate, orthophosphate dikinase: WG31_09960.

Reductive pentose phosphate cycle (Calvin cycle) (module M00165, partly present)
1. CO2 + D-Ribulose 1,5-bisphosphate <=> 3-Phospho-D-glycerate. Reaction R00024.
2. 3-Phospho-D-glycerate <=> 3-Phospho-D-glyceroyl phosphate. ATP + 3-Phospho-D-glycerate <=> ADP + 3-Phospho-D-glyceroyl phosphate (R01512, EC 2.7.2.3). Catalysed by phosphoglycerate kinase: pgk (WG31_00180).
3. 3-Phospho-D-glyceroyl phosphate <=> D-Glyceraldehyde 3-phosphate. D-Glyceraldehyde 3-phosphate + Orthophosphate + NAD+ <=> 3-Phospho-D-glyceroyl phosphate + NADH + H+ (R01061, EC 1.2.1.12). Catalysed by glyceraldehyde 3-phosphate dehydrogenase (phosphorylating): gapA (WG31_00185).
4. D-Glyceraldehyde 3-phosphate <=> Glycerone phosphate (R01015, EC 5.3.1.1). Catalysed by triosephosphate isomerase (TIM): WG31_06640.
5. D-Glyceraldehyde 3-phosphate + Glycerone phosphate <=> D-Fructose 1,6-bisphosphate. D-Fructose 1,6-bisphosphate <=> Glycerone phosphate + D-Glyceraldehyde 3-phosphate (R01068, EC 4.1.2.13). Catalysed by fructose-bisphosphate aldolase, class I: WG31_01335.
6. D-Fructose 1,6-bisphosphate <=> D-Fructose 6-phosphate. D-Fructose 1,6-bisphosphate + H2O <=> D-Fructose 6-phosphate + Orthophosphate (R00762, EC 3.1.3.11). Catalysed by fructose-1,6-bisphosphatase II / sedoheptulose-1,7-bisphosphatase: glpX (WG31_10785).
7. D-Fructose 6-phosphate + D-Glyceraldehyde 3-phosphate <=> D-Erythrose 4-phosphate + D-Xylulose 5-phosphate. Reaction R01067 (WG31_00190, WG31_11590), as in step 8 of module M00004.
8. D-Erythrose 4-phosphate + Glycerone phosphate <=> Sedoheptulose 1,7-bisphosphate. Sedoheptulose 1,7-bisphosphate <=> Glycerone phosphate + D-Erythrose 4-phosphate (R01829, EC 4.1.2.13). Catalysed by fructose-bisphosphate aldolase, class I: WG31_01335.
9. From the product of step 7: D-Erythrose 4-phosphate + D-Fructose 6-phosphate <=> Sedoheptulose 7-phosphate + D-Glyceraldehyde 3-phosphate. Reaction R08575 (WG31_11595), as in step 7 of module M00004.
10. From the product of step 8: Sedoheptulose 1,7-bisphosphate <=> Sedoheptulose 7-phosphate. Sedoheptulose 1,7-bisphosphate + H2O <=> Sedoheptulose 7-phosphate + Orthophosphate (R01845, EC 3.1.3.11, 3.1.3.37). Catalysed by fructose-1,6-bisphosphatase II / sedoheptulose-1,7-bisphosphatase: glpX.
11. Sedoheptulose 7-phosphate + D-Glyceraldehyde 3-phosphate <=> D-Ribose 5-phosphate + D-Xylulose 5-phosphate. Reaction R01641 (WG31_00190, WG31_11590), as in step 6 of module M00004.
12. D-Ribose 5-phosphate <=> D-Ribulose 5-phosphate. Reaction R01056 (WG31_11615), as in step 5 of module M00004.
13. From the product of step 11: D-Xylulose 5-phosphate <=> D-Ribulose 5-phosphate. Reaction R01529 (WG31_04900), as in step 4 of module M00004.
14. D-Ribulose 5-phosphate <=> D-Ribulose 1,5-bisphosphate. Reaction R01523.

Reductive citrate cycle (Arnon-Buchanan cycle) (module M00173, partly present)
1. Acetyl-CoA <=> Pyruvate. 2 Reduced ferredoxin + Acetyl-CoA + CO2 + 2 H+ <=> 2 Oxidized ferredoxin + Pyruvate + CoA (R01196, EC 1.2.7.1). Catalysed by pyruvate-ferredoxin/flavodoxin oxidoreductase: WG31_07750. Alternatively: Pyruvate + CoA + Oxidized flavodoxin <=> Acetyl-CoA + CO2 + Reduced flavodoxin (R10866, EC 1.2.8.1). Catalysed by pyruvate-ferredoxin/flavodoxin oxidoreductase: WG31_07750.
2. Pyruvate <=> Phosphoenolpyruvate. Reaction R00206 (WG31_09960), as in step 2 of module M00169.
3. Phosphoenolpyruvate <=> Oxaloacetate. Orthophosphate + Oxaloacetate <=> H2O + Phosphoenolpyruvate + CO2 (R00345, EC 4.1.1.31). Catalysed by phosphoenolpyruvate carboxylase: WG31_08610.
4. Oxaloacetate <=> (S)-Malate. Reaction R00342.
5. (S)-Malate <=> Fumarate. Reaction R01082 (WG31_12350, fumC), as in step 7 of module M00982.
6. Fumarate <=> Succinate. Reaction R02164 (WG31_00160, WG31_00165), as in step 6 of module M00982.
7. Succinate <=> Succinyl-CoA. Reaction R00405.
8. Succinyl-CoA <=> 2-Oxoglutarate. Reaction R01197.
9. 2-Oxoglutarate <=> Isocitrate. Isocitrate + NADP+ <=> 2-Oxoglutarate + CO2 + NADPH + H+ (R00267, EC 1.1.1.42). Catalysed by isocitrate dehydrogenase: WG31_03640.
10. Isocitrate <=> cis-Aconitate. Isocitrate <=> cis-Aconitate + H2O (R01900, EC 4.2.1.3). Catalysed by aconitate hydratase A / 2-methylisocitrate dehydratase: WG31_12440.
11. cis-Aconitate <=> Citrate. Citrate <=> cis-Aconitate + H2O (R01325, EC 4.2.1.3). Catalysed by aconitate hydratase A / 2-methylisocitrate dehydratase: WG31_12440.
12. Citrate <=> (3S)-Citryl-CoA. Reaction R01322.
13. (3S)-Citryl-CoA <=> Oxaloacetate + Acetyl-CoA. Reaction R00354.

Assimilatory sulfate reduction, sulfate => H2S (module M00176, partly present)
1. Sulfate <=> Adenylyl sulfate. ATP + Sulfate <=> Diphosphate + Adenylyl sulfate (R00529, EC 2.7.7.4). Catalysed by bifunctional enzyme CysN/CysC: WG31_06340; sulfate adenylyltransferase subunit 2: WG31_06335.
2. Adenylyl sulfate <=> 3'-Phosphoadenylyl sulfate. ATP + Adenylyl sulfate <=> ADP + 3'-Phosphoadenylyl sulfate (R00509, EC 2.7.1.25). Catalysed by bifunctional enzyme CysN/CysC: WG31_06340.
3. 3'-Phosphoadenylyl sulfate <=> Sulfite. Thioredoxin + 3'-Phosphoadenylyl sulfate <=> Thioredoxin disulfide + Sulfite + Adenosine 3',5'-bisphosphate (R02021, EC 1.8.4.8). Catalysed by phosphoadenosine phosphosulfate reductase: WG31_06330.
4. Sulfite <=> Hydrogen sulfide. Hydrogen sulfide + 3 NADP+ + 3 H2O <=> Sulfite + 3 NADPH + 3 H+ (R00858, EC 1.8.1.2). Catalysed by sulfite reductase (NADPH) hemoprotein beta-component: WG31_06350.

Further reactions
  Acetyl-CoA <=> Malonyl-CoA. ATP + Acetyl-CoA + HCO3- <=> ADP + Orthophosphate + Malonyl-CoA (R00742, EC 6.4.1.2). Catalysed by acetyl-CoA carboxylase, biotin carboxylase subunit: WG31_12485; acetyl-CoA carboxylase carboxyl transferase subunit alpha: WG31_04435; acetyl-CoA carboxylase carboxyl transferase subunit beta: WG31_12875; acetyl-CoA carboxylase biotin carboxyl carrier protein: WG31_12480.
  Oxaloacetate + Acetyl-CoA <=> Citrate. Citrate + CoA <=> Acetyl-CoA + H2O + Oxaloacetate (R00351, EC 2.3.3.1, 2.3.3.5). Catalysed by citrate synthase: gltA (WG31_05860); 2-methylcitrate synthase: WG31_02270.
  Isocitrate <=> Oxalosuccinate. Isocitrate + NADP+ <=> Oxalosuccinate + NADPH + H+ (R01899, EC 1.1.1.42). Catalysed by isocitrate dehydrogenase: WG31_03640.
  Oxalosuccinate <=> 2-Oxoglutarate. Oxalosuccinate <=> 2-Oxoglutarate + CO2 (R00268, EC 1.1.1.42). Catalysed by isocitrate dehydrogenase: WG31_03640.
  2-Oxoglutarate <=> L-Glutamate. L-Glutamate + NADP+ + H2O <=> 2-Oxoglutarate + Ammonia + NADPH + H+ (R00248, EC 1.4.1.13). Catalysed by glutamate synthase (NADPH) large chain: WG31_10320; glutamate synthase (NADPH) small chain: WG31_10325.
  5-Aminopentanoate <=> 5-Oxopentanoate. 5-Aminopentanoate + 2-Oxoglutarate <=> 5-Oxopentanoate + L-Glutamate (R02274, EC 2.6.1.48). Catalysed by 4-aminobutyrate aminotransferase / (S)-3-amino-2-methylpropionate transaminase / 5-aminovalerate transaminase: WG31_12545.
  5-Oxopentanoate <=> Glutarate. 5-Oxopentanoate + NAD+ + H2O <=> Glutarate + NADH + H+ (R02401, EC 1.2.1.20). Catalysed by succinate-semialdehyde dehydrogenase / glutarate-semialdehyde dehydrogenase: WG31_00120, WG31_10455, WG31_11340, WG31_13650.
  Delta1-Piperideine-2-carboxylate <=> L-Pipecolate. L-Pipecolate + NADP+ <=> Delta1-Piperideine-2-carboxylate + NADPH + H+ (R02203, EC 1.5.1.1). Catalysed by 1-piperideine-2-carboxylate/1-pyrroline-2-carboxylate reductase [NAD(P)H]: WG31_04555.
  Glycine <=> L-Serine. 5,10-Methylenetetrahydrofolate + Glycine + H2O <=> Tetrahydrofolate + L-Serine (R00945, EC 2.1.2.1). Catalysed by glycine hydroxymethyltransferase: glyA (WG31_10095).
  D-Glycerate <=> 2-Phospho-D-glycerate. D-Glycerate + ATP <=> 2-Phospho-D-glycerate + ADP (R08572, EC 2.7.1.165). Catalysed by glycerate 2-kinase: WG31_00415.
  2-Phospho-D-glycerate <=> Phosphoenolpyruvate. 2-Phospho-D-glycerate <=> Phosphoenolpyruvate + H2O (R00658, EC 4.2.1.11). Catalysed by enolase 1/2/3: eno (WG31_06015).
  Acetate <=> Acetyl-CoA. ATP + Acetate + CoA <=> AMP + Diphosphate + Acetyl-CoA (R00235, EC 6.2.1.1). Catalysed by acetyl-CoA synthetase: WG31_02280, WG31_04040.
  10-Formyltetrahydrofolate <=> 5,10-Methenyltetrahydrofolate. 5,10-Methenyltetrahydrofolate + H2O <=> 10-Formyltetrahydrofolate + H+ (R01655, EC 3.5.4.9). Catalysed by methylenetetrahydrofolate dehydrogenase (NADP+) / methenyltetrahydrofolate cyclohydrolase: WG31_01165.
  5,10-Methenyltetrahydrofolate <=> 5,10-Methylenetetrahydrofolate. 5,10-Methylenetetrahydrofolate + NADP+ <=> 5,10-Methenyltetrahydrofolate + NADPH (R01220, EC 1.5.1.5). Catalysed by methylenetetrahydrofolate dehydrogenase (NADP+) / methenyltetrahydrofolate cyclohydrolase: WG31_01165.
  5,10-Methylenetetrahydrofolate <=> 5-Methyltetrahydrofolate. 5-Methyltetrahydrofolate + NAD+ <=> 5,10-Methylenetetrahydrofolate + NADH + H+ (R07168, EC 1.5.1.54). Catalysed by methylenetetrahydrofolate reductase (NADH): WG31_08175.
  L-Aspartate <=> 4-Phospho-L-aspartate. ATP + L-Aspartate <=> ADP + 4-Phospho-L-aspartate (R00480, EC 2.7.2.4). Catalysed by aspartate kinase: WG31_06160.
  4-Phospho-L-aspartate <=> L-Aspartate 4-semialdehyde. L-Aspartate 4-semialdehyde + Orthophosphate + NADP+ <=> 4-Phospho-L-aspartate + NADPH + H+ (R02291, EC 1.2.1.11). Catalysed by aspartate-semialdehyde dehydrogenase: WG31_00145.
  Nitrite <=> Ammonia. Ammonia + 3 NAD+ + 2 H2O <=> Nitrite + 3 NADH + 3 H+ (R00787, EC 1.7.1.15). Catalysed by nitrite reductase (NADH) large subunit: WG31_13900.
  Nitric oxide <=> Nitrous oxide. 2 Nitric oxide + 2 Ferrocytochrome c + 2 H+ <=> Nitrous oxide + 2 Ferricytochrome c + H2O (R00294, EC 1.7.2.5). Catalysed by nitric oxide reductase subunit B: WG31_13295.
  Acetaldehyde <=> Acetate. Acetaldehyde + NAD+ + H2O <=> Acetate + NADH + H+ (R00710, EC 1.2.1.3). Catalysed by aldehyde dehydrogenase (NAD+): WG31_10405.
  Glycolaldehyde <=> Glycolate. Glycolaldehyde + NAD+ + H2O <=> Glycolate + NADH + H+ (R01333, EC 1.2.1.21). Catalysed by lactaldehyde dehydrogenase / glycolaldehyde dehydrogenase: WG31_02760.
  Succinate <=> Succinyl-CoA. Succinyl-CoA + Acetate <=> Acetyl-CoA + Succinate (R10343, EC 2.8.3.18). Catalysed by succinyl-CoA:acetate CoA-transferase: WG31_05885.
  Pyruvate <=> Phosphoenolpyruvate. ATP + Pyruvate <=> ADP + Phosphoenolpyruvate (R00200, EC 2.7.1.40). Catalysed by pyruvate kinase: WG31_03600.
  Pyruvate <=> Acetyl-CoA. Pyruvate + CoA + NAD+ <=> Acetyl-CoA + CO2 + NADH + H+ (R00209, EC 1.2.1.104). Catalysed by pyruvate dehydrogenase E1 component subunit alpha: WG31_06605; pyruvate dehydrogenase E1 component subunit beta: WG31_06600; dihydrolipoyl dehydrogenase: WG31_04325, WG31_06590; pyruvate dehydrogenase E2 component (dihydrolipoyllysine-residue acetyltransferase): WG31_03490, WG31_06595.
  Succinate semialdehyde <=> Succinate. Succinate semialdehyde + NAD+ + H2O <=> Succinate + NADH + H+ (R00713, EC 1.2.1.16). Catalysed by succinate-semialdehyde dehydrogenase / glutarate-semialdehyde dehydrogenase: WG31_00120, WG31_10455, WG31_11340, WG31_13650.
  Succinate semialdehyde <=> Succinate. Succinate semialdehyde + NADP+ + H2O <=> Succinate + NADPH + H+ (R00714, EC 1.2.1.16, 1.2.1.79). Catalysed by succinate-semialdehyde dehydrogenase / glutarate-semialdehyde dehydrogenase: WG31_00120, WG31_10455, WG31_11340, WG31_13650.
  L-Glutamate <=> L-Glutamine. 2 L-Glutamate + NADP+ <=> L-Glutamine + 2-Oxoglutarate + NADPH + H+ (R00114, EC 1.4.1.13). Catalysed by glutamate synthase (NADPH) large chain: WG31_10320; glutamate synthase (NADPH) small chain: WG31_10325.
  2-Oxoglutarate <=> Succinyl-CoA. 2-Oxoglutarate + CoA + NAD+ <=> Succinyl-CoA + CO2 + NADH + H+ (R08549, EC 1.2.1.105). Catalysed by 2-oxoglutarate dehydrogenase E1 component: sucA (WG31_04315); dihydrolipoyl dehydrogenase: WG31_04325, WG31_06590; 2-oxoglutarate dehydrogenase E2 component (dihydrolipoamide succinyltransferase): WG31_04320.
  4-Aminobutanoate <=> Succinate semialdehyde. 4-Aminobutanoate + 2-Oxoglutarate <=> Succinate semialdehyde + L-Glutamate (R01648, EC 2.6.1.19). Catalysed by 4-aminobutyrate aminotransferase / (S)-3-amino-2-methylpropionate transaminase / 5-aminovalerate transaminase: WG31_12545.
  L-Glutamate <=> L-Glutamyl-tRNA(Glu). tRNA(Glu) + L-Glutamate + ATP <=> L-Glutamyl-tRNA(Glu) + Diphosphate + AMP (R05578, EC 6.1.1.17). Catalysed by glutamyl-tRNA synthetase: WG31_04295, WG31_10005.
